One subsystem of Model Exported from COBRA Toolbox (emilpaulitz/PCM), a genome-scale metabolic model of Arabidopsis thaliana: 19 reactions and 33 genes.

1. (S)-Malate:NADP+ oxidoreductase(oxaloacetate-decarboxylating), EC 1.1.1.40
   Nicotinamide adenine dinucleotide phosphate + Malate => Nicotinamide adenine dinucleotide phosphate - reduced + CO2, carbon dioxide + Pyruvate  (chloroplast)
   Genes: EZV62_003771 or lcl_VAHF01000005.1_prot_TXG61457.1_745 or lcl_VAHF01000005.1_prot_TXG61979.1_1267

2. L-alanine:2-oxoglutarate aminotransferase, EC 2.6.1.2
   alpha-Ketoglutarate, 2-Oxoglutarate + L-Alanine <=> Pyruvate + Glutamate  (chloroplast)
   Genes: lcl_VAHF01000002.1_prot_TXG68174.1_31 or lcl_VAHF01000008.1_prot_TXG56221.1_491

3. L-Aspartate:2-oxoglutarate aminotransferase, EC 2.6.1.1
   alpha-Ketoglutarate, 2-Oxoglutarate + Aspartate <=> Glutamate + Oxaloacetate  (chloroplast)
   Genes: lcl_VAHF01000005.1_prot_TXG62232.1_1520

4. (S)-malate:NADP+ oxidoreductase, EC 1.1.1.82
   Nicotinamide adenine dinucleotide phosphate + Malate <=> Nicotinamide adenine dinucleotide phosphate - reduced + Oxaloacetate + H+, proton  (chloroplast)
   Genes: EZV62_025289 or lcl_VAHF01000012.1_prot_TXG49414.1_948

5. phosphate:oxaloacetate carboxy-lyase (adding phosphate;phosphoenolpyruvate-forming), EC 4.1.1.31
   Orthophosphate + Oxaloacetate + H+, proton => H2O, water + CO2, carbon dioxide + Phosphoenolpyruvate  (chloroplast)
   Note: Imported from aragem model, gpr from Uniprot

6. D-Fructose-1,6-bisphosphate 1-phosphohydrolase, EC 3.1.3.11
   H2O, water + Fructose 1,6-bisphosphate => Orthophosphate + 2 H+, proton + D-Fructose 6-phosphate  (chloroplast)
   Genes: EZV62_016560 or lcl_VAHF01000007.1_prot_TXG58731.1_1275

7. D-glyceraldehyde-3-phosphate:NADP+ oxidoreductase (phosphorylating), EC 1.2.1.13, 1.2.1.59
   Nicotinamide adenine dinucleotide phosphate - reduced + H+, proton + 3-Phospho-D-glyceroyl phosphate => Nicotinamide adenine dinucleotide phosphate + Orthophosphate + Glyceraldehyde 3-phosphate  (chloroplast)
   Genes: (lcl_VAHF01000009.1_prot_TXG54988.1_1475 and (lcl_VAHF01000009.1_prot_TXG54988.1_1475 or lcl_VAHF01000010.1_prot_TXG51895.1_78)) or ((lcl_VAHF01000009.1_prot_TXG54988.1_1475 or lcl_VAHF01000010.1_prot_TXG51895.1_78) and lcl_VAHF01000009.1_prot_TXG54988.1_1475)

8. D-glyceraldehyde-3-phosphate aldose-ketose-isomerase, EC 5.3.1.1
   Glyceraldehyde 3-phosphate <=> Dihydroxyacetone phosphate  (chloroplast)
   Genes: EZV62_011836 or lcl_VAHF01000004.1_prot_TXG64743.1_2319 or lcl_VAHF01000004.1_prot_TXG64744.1_2320 or lcl_VAHF01000004.1_prot_TXG64842.1_2418 or lcl_VAHF01000004.1_prot_TXG64844.1_2420

9. D-fructose-1,6-bisphosphate D-glyceraldehyde-3-phosphate-lyase (glycerone-phosphate-forming), EC 4.1.2.13
   Fructose 1,6-bisphosphate <=> 4 H+, proton + Dihydroxyacetone phosphate + Glyceraldehyde 3-phosphate  (chloroplast)
   Genes: EZV62_011649 or EZV62_018593 or lcl_VAHF01000004.1_prot_TXG64655.1_2231 or lcl_VAHF01000008.1_prot_TXG57280.1_1550

10. D-Fructose 6-phosphate:D-glyceraldehyde-3-phosphate glycolaldehyde transferase, EC 2.2.1.1
   D-Fructose 6-phosphate + Glyceraldehyde 3-phosphate <=> 2 H+, proton + Xylulose 5-phosphate + Erythrose 4-phosphate  (chloroplast)
   Genes: EZV62_009675 or lcl_VAHF01000004.1_prot_TXG62681.1_257

11. D-xylulose-5-phosphate:thiamin diphosphate glycolaldehydetransferase;, EC 2.2.1.1
   ThPP, Thiamine pyrophosphate + 2 H+, proton + Xylulose 5-phosphate <=> Glyceraldehyde 3-phosphate + alpha,beta-Dihydroxyethyl-TPP  (chloroplast)
   Genes: EZV62_009675 or lcl_VAHF01000004.1_prot_TXG62681.1_257

12. D-sedoheptulose-7-phosphate:thiamin diphosphate glycolaldehydetransferase, EC 2.2.1.1
   ThPP, Thiamine pyrophosphate + 2 H+, proton + Sedoheptulose 7-phosphate <=> D-Ribose 5-phosphate + alpha,beta-Dihydroxyethyl-TPP  (chloroplast)
   Genes: EZV62_009675 or lcl_VAHF01000004.1_prot_TXG62681.1_257

13. D-ribose-5-phosphate aldose-ketose-isomerase, EC 5.3.1.6
   D-Ribose 5-phosphate <=> Ribulose 5-phosphate  (chloroplast)

14. Ru5P kinase, EC 2.7.1.19
   Adenosine 5-triphosphate + Ribulose 5-phosphate => Adenosine 5-diphosphate + H+, proton + Ribulose 1,5-bisphosphate  (chloroplast)
   Genes: EZV62_019495 or lcl_VAHF01000009.1_prot_TXG54239.1_726

15. ATP:3-phospho-D-glycerate 1-phosphotransferase, EC 2.7.2.3
   Adenosine 5-triphosphate + 3-Phosphoglycerate <=> Adenosine 5-diphosphate + 3-Phospho-D-glyceroyl phosphate  (chloroplast)
   Genes: lcl_VAHF01000002.1_prot_TXG71303.1_3160

16. RuBisCO, EC 4.1.1.39
   H2O, water + CO2, carbon dioxide + Ribulose 1,5-bisphosphate => 2 H+, proton + 2 3-Phosphoglycerate + rubisco carboxylation/oxygenation constraint  (chloroplast)
   Genes: ((lcl_VAHF01000001.1_prot_TXG73371.1_1950 or rbcL [rbcL_ribulose]) and RBCS1A [At1g67090]) or ((lcl_VAHF01000001.1_prot_TXG73371.1_1950 or rbcL [rbcL_ribulose]) and RBCS3B [At5g38410]) or ((lcl_VAHF01000001.1_prot_TXG73371.1_1950 or rbcL [rbcL_ribulose]) and RBCS2B [At5g38420]) or ((lcl_VAHF01000001.1_prot_TXG73371.1_1950 or rbcL [rbcL_ribulose]) and RBCS1B [At5g38430])

17. sedoheptulose 1,7-bisphosphate D-glyceraldehyde-3-phosphate-lyase, EC 4.1.2.13
   Sedoheptulose 1,7-bisphosphate <=> Dihydroxyacetone phosphate + Erythrose 4-phosphate  (chloroplast)
   Genes: EZV62_011649 or EZV62_018593 or lcl_VAHF01000004.1_prot_TXG64655.1_2231 or lcl_VAHF01000008.1_prot_TXG57280.1_1550

18. Sedoheptulose 1,7-bisphosphate 1-phosphohydrolase, EC 3.1.3.11, 3.1.3.37
   H2O, water + Sedoheptulose 1,7-bisphosphate => Orthophosphate + Sedoheptulose 7-phosphate  (chloroplast)
   Genes: lcl_VAHF01000012.1_prot_TXG49900.1_1434

19. (S)-malate:NAD+ oxidoreductase (decarboxylating), EC 1.1.1.38, 1.1.1.39
   Nicotinamide adenine dinucleotide + Malate => Nicotinamide adenine dinucleotide - reduced + CO2, carbon dioxide + Pyruvate  (chloroplast)
   Note: Imported from aragem model, gpr from Uniprot

Subsystem: Calvin-Benson cycle